Cofactor and Prosthetic Group Biosynthesis in an organism or community that the file does not name
Subsystem of model (cdalldorf/coralme), a genome-scale metabolic model of an organism or community that the file does not name. It holds 137 reactions and 135 genes.
The model file names no subsystems; reactions are grouped by the subsystem or pathway that their identifiers have in BiGG, VMH, KEGG or MetaCyc, so a group may be only a fragment of its pathway.

1. 5-amino-6-(5-phosphoribosylamino)uracil reductase, EC 1.1.1.193, 3.5.4.26
   5-Amino-6-(5'-phosphoribosylamino)uracil + H+ + NADPH -> 5-Amino-6-(5'-phosphoribitylamino)uracil + NADP+  (cytosol)
   Genes: G_PA14_11400 [JHW37_04360]

2. Pyrimidine phosphatase, EC 3.1.3.104, 3.1.3.-
   5-Amino-6-(5'-phosphoribitylamino)uracil + H2O -> 4-(1-D-Ribitylamino)-5-aminouracil + Phosphate  (cytosol)

3. Riboflavin synthase, EC 2.5.1.78, 2.5.1.9
   4-(1-D-Ribitylamino)-5-aminouracil + 3,4-dihydroxy-2-butanone 4-phosphate -> 6,7-Dimethyl-8-(1-D-ribityl)lumazine + 2 H2O + Phosphate  (cytosol)
   Genes: G_PA14_11430 [JHW37_04375]

4. Riboflavin synthase, EC 2.5.1.9
   2 6,7-Dimethyl-8-(1-D-ribityl)lumazine -> 4-(1-D-Ribitylamino)-5-aminouracil + Riboflavin  (cytosol)
   Genes: G_PA14_11410 [JHW37_04365]

5. Flavin reductase (NAD), EC 1.5.1.36, 1.5.1.41
   H+ + NADH + Riboflavin -> NAD+ + Reduced riboflavin  (cytosol)
   Genes: G_PA14_10990 [JHW37_04180]

6. Riboflavin kinase, EC 2.7.1.26, 2.7.7.2
   ATP + Riboflavin -> ADP + FMN + H+  (cytosol)
   Genes: G_PA14_60380 [JHW37_24460]

7. FMN adenylyltransferase, EC 2.7.7.2, 2.7.1.26
   ATP + FMN + H+ -> FAD + Diphosphate  (cytosol)
   Genes: G_PA14_60380 [JHW37_24460]

8. FMN reductase, EC 1.5.1.-, 1.5.1.36, 1.5.1.39, 1.5.1.41, 1.5.1.42
   FMN + H+ + NADH -> Reduced FMN + NAD+  (cytosol)
   Genes: G_PA14_10990 [JHW37_04180]

9. Aspartate 1-decarboxylase, EC 4.1.1.11, 4.1.1.15
   L-Aspartate + H+ -> Beta-Alanine + CO2  (cytosol)
   Genes: G_PA14_62600 [JHW37_25440]

10. Pantothenate synthase, EC 6.3.2.1
   Beta-Alanine + ATP + (R)-Pantoate -> AMP + H+ + (R)-Pantothenate + Diphosphate  (cytosol)
   Genes: G_PA14_62590 [JHW37_25435]

11. Pantothenate kinase, EC 2.7.1.33
   ATP + (R)-Pantothenate -> D-4'-Phosphopantothenate + ADP + H+  (cytosol)
   Genes: G_PA14_08630 [JHW37_03285]

12. L-aspartate oxidase, EC 1.4.3.16
   L-Aspartate + O2 -> Hydrogen peroxide + H+ + Iminoaspartate  (cytosol)
   Genes: G_PA14_54450 [JHW37_22575]

13. Quinolinate synthase, EC 2.5.1.72
   Dihydroxyacetone phosphate + Iminoaspartate -> 2 H2O + Phosphate + Quinolinate  (cytosol)
   Genes: G_PA14_51330 [JHW37_20590]

14. Nicotinate-nucleotide diphosphorylase (carboxylating), EC 2.4.2.19
   2 H+ + 5-Phospho-alpha-D-ribose 1-diphosphate + Quinolinate -> CO2 + Nicotinate D-ribonucleotide + Diphosphate  (cytosol)
   Genes: G_PA14_58700 [JHW37_24180]

15. Nicotinate-nucleotide dimethylbenzimidazole phosphoribosyltransferase, EC 2.4.2.21
   5,6-Dimethylbenzimidazole + Nicotinate D-ribonucleotide -> N1-(5-Phospho-alpha-D-ribosyl)-5,6-dimethylbenzimidazole + H+ + Nicotinate  (cytosol)
   Genes: G_PA14_47670 [JHW37_19245]

16. Alpha-ribazole 5-phosphate phosphatase, EC 3.1.3.73
   N1-(5-Phospho-alpha-D-ribosyl)-5,6-dimethylbenzimidazole + H2O -> Phosphate + N1-(alpha-D-ribosyl)-5,6-dimethylbenzimidazole  (cytosol)
   Genes: G_PA14_47660 [JHW37_19240]

17. Adenosylcobalamin 5'-phosphate synthase, EC 2.7.8.26
   Adenosine-GDP-cobinamide + N1-(alpha-D-ribosyl)-5,6-dimethylbenzimidazole -> Adenosylcobalamin + GMP + H+  (cytosol)
   Genes: G_PA14_47650 [JHW37_19235]

18. Nicotinic acid mononucleotide pyrophosphorylase, EC 6.3.4.21
   ATP + H2O + Nicotinate + 5-Phospho-alpha-D-ribose 1-diphosphate -> ADP + Nicotinate D-ribonucleotide + Phosphate + Diphosphate  (cytosol)
   Genes: G_PA14_64960 [JHW37_26380] or G_PA14_56900 [JHW37_23430]

19. Chorismate pyruvate lyase, EC 4.1.3.40
   Chorismate -> 4-Hydroxybenzoate + Pyruvate  (cytosol)
   Genes: G_PA14_70720 [JHW37_28640]

20. Hydroxybenzoate octaprenyltransferase, EC 2.5.1.39
   4-Hydroxybenzoate + All-trans-Octaprenyl diphosphate -> 3-Octaprenyl-4-hydroxybenzoate + Diphosphate  (cytosol)
   Genes: G_PA14_70730 [JHW37_28645]

21. Octaprenyl-hydroxybenzoate decarboxylase, EC 4.1.1.98
   3-Octaprenyl-4-hydroxybenzoate + H+ -> 2-Octaprenylphenol + CO2  (cytosol)
   Genes: (G_PA14_69150 [JHW37_28030] and G_PA14_11860 [JHW37_04545]) or (G_PA14_03130 [JHW37_01210] and G_PA14_11860 [JHW37_04545])

22. 2-Octaprenylphenol hydroxylase
   2-Octaprenylphenol + 0.5 O2 -> 2-Octaprenyl-6-hydroxyphenol  (cytosol)
   Genes: G_PA14_66920 [JHW37_27060]

23. 1-deoxy-D-xylulose 5-phosphate synthase, EC 2.2.1.7
   Glyceraldehyde 3-phosphate + H+ + Pyruvate -> CO2 + 1-deoxy-D-xylulose 5-phosphate  (cytosol)
   Genes: G_PA14_11550 [JHW37_04420]

24. 1-deoxy-D-xylulose reductoisomerase, EC 1.1.1.267
   1-deoxy-D-xylulose 5-phosphate + H+ + NADPH -> 2-C-methyl-D-erythritol 4-phosphate + NADP+  (cytosol)
   Genes: G_PA14_17130 [JHW37_06610]

25. 2-C-methyl-D-erythritol 4-phosphate cytidylyltransferase, EC 2.7.7.60
   2-C-methyl-D-erythritol 4-phosphate + CTP + H+ -> 4-(cytidine 5'-diphospho)-2-C-methyl-D-erythritol + Diphosphate  (cytosol)
   Genes: G_PA14_17340 [JHW37_06695]

26. 4-(cytidine 5'-diphospho)-2-C-methyl-D-erythritol kinase, EC 2.7.1.148
   4-(cytidine 5'-diphospho)-2-C-methyl-D-erythritol + ATP -> 2-phospho-4-(cytidine 5'-diphospho)-2-C-methyl-D-erythritol + ADP + H+  (cytosol)
   Genes: G_PA14_61750 [JHW37_24990]

27. 2-C-methyl-D-erythritol 2,4-cyclodiphosphate synthase, EC 4.6.1.12
   2-phospho-4-(cytidine 5'-diphospho)-2-C-methyl-D-erythritol -> 2-C-methyl-D-erythritol 2,4-cyclodiphosphate + CMP  (cytosol)
   Genes: G_PA14_17420 [JHW37_06725]

28. 2C-methyl-D-erythritol 2,4 cyclodiphosphate dehydratase, EC 1.17.7.1, 1.17.7.3
   2-C-methyl-D-erythritol 2,4-cyclodiphosphate + NADH -> 1-hydroxy-2-methyl-2-(E)-butenyl 4-diphosphate + H2O + NAD+  (cytosol)
   Genes: G_PA14_14880 [JHW37_05765]

29. 1-hydroxy-2-methyl-2-(E)-butenyl 4-diphosphate reductase (dmpp), EC 1.17.1.2
   1-hydroxy-2-methyl-2-(E)-butenyl 4-diphosphate + H+ + NADH -> Dimethylallyl diphosphate + H2O + NAD+  (cytosol)
   Genes: G_PA14_60330 [JHW37_24440]

30. Dimethylallyltranstransferase, EC 2.5.1.1, 2.5.1.10, 2.5.1.29
   Dimethylallyl diphosphate + Isopentenyl diphosphate -> Geranyl diphosphate + Diphosphate  (cytosol)
   Genes: G_PA14_11560 [JHW37_04425]

31. Geranyltranstransferase, EC 2.5.1.10, 2.5.1.1, 2.5.1.29
   Geranyl diphosphate + Isopentenyl diphosphate -> Farnesyl diphosphate + Diphosphate  (cytosol)
   Genes: G_PA14_11560 [JHW37_04425]

32. Heme O synthase, EC 2.5.1.-
   Farnesyl diphosphate + H2O + Protoheme -> Heme O + Diphosphate  (cytosol)
   Genes: G_PA14_47150 [JHW37_19045] or G_PA14_01380 [JHW37_00570]

33. Octaprenyl pyrophosphate synthase, EC 2.5.1.90
   Farnesyl diphosphate + 5 Isopentenyl diphosphate -> All-trans-Octaprenyl diphosphate + 5 Diphosphate  (cytosol)
   Genes: G_PA14_60470 [JHW37_24500]

34. Undecaprenyl diphosphate synthase, EC 2.5.1.-, 2.5.1.31
   Farnesyl diphosphate + 8 Isopentenyl diphosphate -> 8 Diphosphate + Undecaprenyl diphosphate  (cytosol)
   Genes: G_PA14_17110 [JHW37_06600]

35. Isopentenyl-diphosphate D-isomerase, EC 5.3.3.2
   Isopentenyl diphosphate <-> Dimethylallyl diphosphate  (cytosol)
   Genes: G_PA14_64010 [JHW37_25995]

36. 1-hydroxy-2-methyl-2-(E)-butenyl 4-diphosphate reductase (ipdp), EC 1.17.1.2
   1-hydroxy-2-methyl-2-(E)-butenyl 4-diphosphate + H+ + NADH -> H2O + Isopentenyl diphosphate + NAD+  (cytosol)
   Genes: G_PA14_60330 [JHW37_24440]

37. Pyridoxine 5'-phosphate synthase, EC 1.1.1.262, 2.6.99.2
   1-deoxy-D-xylulose 5-phosphate + NAD+ + O-Phospho-4-hydroxy-L-threonine -> CO2 + 2 H2O + H+ + NADH + Pyridoxine 5'-phosphate + Phosphate  (cytosol)
   Genes: G_PA14_07740 [JHW37_02880] and G_PA14_54290 [JHW37_22515]

38. Pyridoxine 5'-phosphate oxidase, EC 1.4.3.5
   O2 + Pyridoxine 5'-phosphate -> Hydrogen peroxide + Pyridoxal 5'-phosphate  (cytosol)
   Genes: G_PA14_50800 [JHW37_20295]

39. Pyridoxal 5-phosphate phosphatase, EC 3.1.3.74, 2.7.1.35
   H2O + Pyridoxal 5'-phosphate -> Phosphate + Pyridoxal  (cytosol)
   Genes: G_PA14_72780 [JHW37_29520]

40. Pyridoxal kinase, EC 2.7.1.35
   ATP + Pyridoxal -> ADP + H+ + Pyridoxal 5'-phosphate  (cytosol)
   Genes: G_PA14_72780 [JHW37_29520]

41. Pyridoxine 5-phosphate phosphatase, EC 3.1.3.74, 2.7.1.35
   H2O + Pyridoxine 5'-phosphate -> Phosphate + Pyridoxine  (cytosol)
   Genes: G_PA14_72780 [JHW37_29520]

42. Cyclic pyranopterin monophosphate synthase, EC 4.1.99.18
   GTP + H2O -> Cyclic pyranopterin monophosphate + Diphosphate  (cytosol)
   Genes: G_PA14_13850 [JHW37_05385] and G_PA14_13230 [JHW37_05030]

43. Molybdopterin synthase, EC 2.8.1.12
   Cyclic pyranopterin monophosphate + Cu2+ + 2 MoaD Protein with thiocarboxylate -> 5 H+ + 2 MoaD Protein with carboxylate + Molybdopterin  (cytosol)
   Genes: G_PA14_13240 [JHW37_05035] and G_PA14_13250 [JHW37_05040]

44. Molybdopterin synthase sulfurylase
   ATP + H+ + MoaD Protein with carboxylate -> MoaD Protein with bound AMP + Diphosphate  (cytosol)
   Genes: G_PA14_61670 [JHW37_24960]

45. MoaD sulfuration (nadh, assumed), EC 2.8.1.7
   IscS with bound sulfur + MoaD Protein with bound AMP + NADH -> AMP + IscS sulfur acceptor protein + MoaD Protein with thiocarboxylate + NAD+  (cytosol)
   Genes: G_PA14_14730 [JHW37_05710] and G_PA14_13240 [JHW37_05035]

46. ISC Cysteine desulfuration, EC 2.8.1.7
   L-Cysteine + IscS sulfur acceptor protein -> L-Alanine + IscS with bound sulfur  (cytosol)
   Genes: G_PA14_14730 [JHW37_05710]

47. 8-amino-7-oxononanoate synthase, EC 2.3.1.47
   L-Alanine + H+ + Pimeloyl-CoA <-> 8-Amino-7-oxononanoate + CO2 + CoA  (cytosol)
   Genes: G_PA14_06510 [JHW37_02375]

48. Adenosylmethionine-8-amino-7-oxononanoate transaminase, EC 2.6.1.62
   8-Amino-7-oxononanoate + S-Adenosyl-L-methionine <-> S-Adenosyl-4-methylthio-2-oxobutanoate + 7,8-Diaminononanoate  (cytosol)
   Genes: G_PA14_05460 [JHW37_02000]

49. Dethiobiotin synthase, EC 6.3.3.3
   ATP + CO2 + 7,8-Diaminononanoate -> ADP + Dethiobiotin + 3 H+ + Phosphate  (cytosol)
   Genes: G_PA14_06570 [JHW37_02390]

50. Biotin synthase, EC 2.8.1.6
   [2Fe-2S] iron-sulfur cluster + S-Adenosyl-L-methionine + Dethiobiotin -> [2Fe-1S] desulfurated iron-sulfur cluster + Biotin + 5'-Deoxyadenosine + H+ + L-Methionine  (cytosol)
   Genes: G_PA14_06500 [JHW37_02370]

51. ISC [2Fe-2S] regeneration, EC 2.8.1.7
   [2Fe-1S] desulfurated iron-sulfur cluster + IscS with bound sulfur + IscU scaffold protein -> 4 H+ + IscS sulfur acceptor protein + IscU with bound [2Fe-2S] cluster  (cytosol)
   Genes: G_PA14_14730 [JHW37_05710] and G_PA14_14740 [JHW37_05715]

52. ISC [2Fe-2S] Transfer
   4 H+ + IscU with bound [2Fe-2S] cluster -> [2Fe-2S] iron-sulfur cluster + IscU scaffold protein  (cytosol)
   Genes: G_PA14_14750 [JHW37_05720] and G_PA14_14740 [JHW37_05715]

53. ISC [2Fe-2S] Synthesis II, EC 2.8.1.7
   FADH2 + 2 Fe2+ + 2 IscS with bound sulfur + IscU with bound [2Fe-2S] cluster -> FAD + 6 H+ + 2 IscS sulfur acceptor protein + IscU with two bound [2Fe-2S] clusters  (cytosol)
   Genes: G_PA14_14730 [JHW37_05710] and G_PA14_14740 [JHW37_05715]

54. 5'-deoxyadenosine nuclosidase
   5'-Deoxyadenosine + H2O -> 5'-deoxyribose + Adenine  (cytosol)

55. Molybdopterin adenylyltransferase, EC 2.7.7.75
   ATP + H+ + Molybdopterin -> Adenylated molybdopterin + Diphosphate  (cytosol)
   Genes: G_PA14_24900 [JHW37_09665]

56. Bis-molybdenum cofactor synthase, EC 2.10.1.1
   Molybdenum cofactor + Adenylated molybdopterin -> AMP + Bis-molybdenum cofactor + Cu2+  (cytosol)
   Genes: G_PA14_24910 [JHW37_09670]

57. Bis-molybdopterin guanine dinucleotide synthase (single GDP), EC 2.7.7.77
   Bis-molybdenum cofactor + GTP + H+ -> Bis-molybdopterin mono-guanine dinucleotide + Diphosphate  (cytosol)
   Genes: G_PA14_24890 [JHW37_09660]

58. Bis-molybdopterin guanine dinucleotide synthase, EC 2.7.7.77
   Bis-molybdopterin mono-guanine dinucleotide + GTP + H+ -> Bis-molybdopterin guanine dinucleotide + Diphosphate  (cytosol)
   Genes: G_PA14_24890 [JHW37_09660]

59. Molybdenum cofactor synthase, EC 2.10.1.1
   2 H+ + Molybdate + Adenylated molybdopterin -> AMP + Cu2+ + H2O + Molybdenum cofactor  (cytosol)
   Genes: G_PA14_24910 [JHW37_09670]

60. 3,4-Dihydroxy-2-butanone-4-phosphate synthase, EC 4.1.99.12, 3.5.4.25
   D-Ribulose 5-phosphate -> 3,4-dihydroxy-2-butanone 4-phosphate + Formate + H+  (cytosol)
   Genes: G_PA14_11420 [JHW37_04370]

61. Erythrose 4-phosphate dehydrogenase, EC 1.2.1.72
   D-Erythrose 4-phosphate + H2O + NAD+ <-> 4-Phospho-D-erythronate + 2 H+ + NADH  (cytosol)
   Genes: G_PA14_07170 [JHW37_02630]

62. Erythronate 4-phosphate (4per) dehydrogenase, EC 1.1.1.290
   4-Phospho-D-erythronate + NAD+ <-> H+ + NADH + 2-Oxo-3-hydroxy-4-phosphobutanoate  (cytosol)
   Genes: G_PA14_46470 [JHW37_18780]

63. O-Phospho-4-hydroxy-L-threonine:2-oxoglutarate aminotransferase, EC 2.6.1.52
   L-Glutamate + 2-Oxo-3-hydroxy-4-phosphobutanoate <-> 2-Oxoglutarate + O-Phospho-4-hydroxy-L-threonine  (cytosol)
   Genes: G_PA14_23270 [JHW37_08865]

64. 4-Hydroxy-L-threonine synthase, EC 4.2.3.-, 4.2.3.1
   H2O + O-Phospho-4-hydroxy-L-threonine -> 4-Hydroxy-L-threonine + Phosphate  (cytosol)
   Genes: G_PA14_16090 [JHW37_06115]

65. GDP diphosphokinase, EC 2.7.6.5
   ATP + GDP -> AMP + H+ + Guanosine 3',5'-bis(diphosphate)  (cytosol)
   Genes: G_PA14_70470 [JHW37_28545]

66. Guanosine-3',5'-bis(diphosphate) 3'-diphosphatase, EC 3.1.7.2, 2.7.6.5
   H2O + Guanosine 3',5'-bis(diphosphate) -> GDP + Diphosphate  (cytosol)
   Genes: G_PA14_05600 [JHW37_02055] or G_PA14_70470 [JHW37_28545]

67. Glutathione oxidoreductase, EC 1.8.1.7
   Oxidized glutathione + H+ + NADPH <-> 2 Reduced glutathione + NADP+  (cytosol)
   Genes: G_PA14_38330 [JHW37_15415]

68. Formaldehyde glutathione ligase (spontaneous), EC 4.4.1.22
   Formaldehyde + Reduced glutathione <-> Hydroxymethylglutathione  (cytosol)
   Genes: PA_s0001

69. Formaldehyde dehydrogenase, EC 1.1.1.-, 1.1.1.284, 1.1.1.1
   Hydroxymethylglutathione + NAD+ <-> S-Formylglutathione + H+ + NADH  (cytosol)
   Genes: G_PA14_17400 [JHW37_06715]

70. S-Formylglutathione hydralase, EC 3.1.2.12
   S-Formylglutathione + H2O -> Formate + Reduced glutathione + H+  (cytosol)
   Genes: G_PA14_17410 [JHW37_06720]

71. Glutathione hydralase (periplasmic), EC 3.4.19.-, 3.4.19.13, 2.3.2.2
   Reduced glutathione + H2O -> Cys-Gly + L-Glutamate  (periplasm)
   Genes: G_PA14_46960 [JHW37_18955]

72. GTP cyclohydrolase I, EC 3.5.4.16
   GTP + H2O -> 2-Amino-4-hydroxy-6-(erythro-1,2,3-trihydroxypropyl)dihydropteridine triphosphate + Formate + H+  (cytosol)
   Genes: G_PA14_19630 [JHW37_07545] or G_PA14_42850 [JHW37_17015] or G_PA14_73050 [JHW37_29635]

73. 6-carboxy-5,6,7,8-tetrahydropterin synthase, EC 4.1.2.50, 4.2.3.12
   2-Amino-4-hydroxy-6-(erythro-1,2,3-trihydroxypropyl)dihydropteridine triphosphate + H2O -> Acetaldehyde + 6-carboxy-5,6,7,8-tetrahydropterin + H+ + Inorganic triphosphate  (cytosol)
   Genes: G_PA14_29600 [JHW37_11990]

74. 7-deaza-7-carboxyguanine synthase, EC 4.3.99.3
   6-carboxy-5,6,7,8-tetrahydropterin + H+ -> 7-deaza-7-carboxyguanine + Ammonium  (cytosol)
   Genes: G_PA14_51680 [JHW37_21345]

75. 7-cyano-7-carbaguanine synthase, EC 6.3.4.20
   ATP + 7-deaza-7-carboxyguanine + Ammonium -> ADP + H2O + H+ + Phosphate + 7-cyano-7-carbaguanine  (cytosol)
   Genes: G_PA14_51670 [JHW37_21340]

76. 7-cyano-7-deazaguanine reductase, EC 1.7.1.13
   3 H+ + 2 NADPH + 7-cyano-7-carbaguanine -> 2 NADP+ + 7-aminomethyl-7-deazaguanine  (cytosol)
   Genes: G_PA14_27850 [JHW37_11325]

77. Cobinamide adenyltransferase, EC 2.5.1.17
   ATP + Cobinamide + H+ <-> Adenosyl cobinamide + Inorganic triphosphate  (cytosol)
   Genes: G_PA14_47790 [JHW37_19280]

78. GTP diphosphokinase, EC 2.7.6.5
   ATP + GTP -> AMP + Guanosine 3'-diphosphate 5'-triphosphate + H+  (cytosol)
   Genes: G_PA14_52180 [JHW37_21560]

79. Guanosine-5'-triphosphate,3'-diphosphate diphosphatase, EC 3.6.1.11, 3.6.1.40
   Guanosine 3'-diphosphate 5'-triphosphate + H2O -> H+ + Phosphate + Guanosine 3',5'-bis(diphosphate)  (cytosol)
   Genes: G_PA14_69220 [JHW37_28055]

80. Hydroxymethylpyrimidine kinase (ATP), EC 2.7.1.49, 2.7.4.7
   4-Amino-5-hydroxymethyl-2-methylpyrimidine + ATP -> 4-Amino-2-methyl-5-phosphomethylpyrimidine + ADP + H+  (cytosol)
   Genes: G_PA14_12410 [JHW37_04755]

81. Phosphomethylpyrimidine kinase, EC 2.7.4.7, 2.7.1.49
   4-Amino-2-methyl-5-phosphomethylpyrimidine + ATP -> 2-Methyl-4-amino-5-hydroxymethylpyrimidine diphosphate + ADP  (cytosol)
   Genes: G_PA14_12410 [JHW37_04755]

82. 2-Methyl-4-amino-5-hydroxymethylpyrimidine diphosphatase
   2-Methyl-4-amino-5-hydroxymethylpyrimidine diphosphate + H2O -> 4-Amino-2-methyl-5-phosphomethylpyrimidine + H+ + Phosphate  (cytosol)
   Genes: G_PA14_30160 [JHW37_12230]

83. Isochorismate synthase, EC 5.4.4.2
   Chorismate <-> Isochorismate  (cytosol)
   Genes: G_PA14_09210 [JHW37_03545]

84. Isochorismatase, EC 3.3.2.1
   H2O + Isochorismate -> 2,3-Dihydro-2,3-dihydroxybenzoate + Pyruvate  (cytosol)
   Genes: G_PA14_09450 [JHW37_15980] or G_PA14_09450 [JHW37_15980]

85. 3-methyl-2-oxobutanoate hydroxymethyltransferase, EC 2.1.2.11
   3-Methyl-2-oxobutanoate + H2O + 5,10-Methylenetetrahydrofolate -> 2-Dehydropantoate + 5,6,7,8-Tetrahydrofolate  (cytosol)
   Genes: G_PA14_43830 [JHW37_17400] or G_PA14_62580 [JHW37_25430]

86. 2-dehydropantoate 2-reductase, EC 1.1.1.169
   2-Dehydropantoate + H+ + NADPH -> NADP+ + (R)-Pantoate  (cytosol)
   Genes: G_PA14_41900 [JHW37_16815] or G_PA14_57160 [JHW37_23540]

87. Dihydrofolate reductase, EC 1.5.1.3
   7,8-Dihydrofolate + H+ + NADPH <-> NADP+ + 5,6,7,8-Tetrahydrofolate  (cytosol)
   Genes: G_PA14_04580 [JHW37_01635]

88. NAD diphosphatase, EC 3.6.1.22, 3.6.1.9
   H2O + NAD+ -> AMP + 2 H+ + NMN  (cytosol)
   Genes: G_PA14_40950 [JHW37_16425]

89. NMNATr, EC 2.7.7.18
   ATP + H+ + NMN <-> NAD+ + Diphosphate  (cytosol)
   Genes: G_PA14_12020 [JHW37_04610]

90. Nicotinamide-nucleotide amidase, EC 3.5.1.42
   H2O + NMN -> Ammonium + Nicotinate D-ribonucleotide  (cytosol)
   Genes: G_PA14_17520 [JHW37_06770] or G_PA14_36880 [JHW37_14990]

91. NAD kinase, EC 2.7.1.23
   ATP + NAD+ -> ADP + H+ + NADP+  (cytosol)
   Genes: G_PA14_24220 [JHW37_09285]

92. Phosphopantothenoylcysteine decarboxylase, EC 4.1.1.36, 6.3.2.5
   N-((R)-4-Phosphopantothenoyl)-L-cysteine + H+ -> CO2 + Pantetheine 4'-phosphate  (cytosol)
   Genes: G_PA14_70240 [JHW37_28455]

93. Pantetheine-phosphate adenylyltransferase, EC 2.7.7.3
   ATP + H+ + Pantetheine 4'-phosphate -> Dephospho-CoA + Diphosphate  (cytosol)
   Genes: G_PA14_04760 [JHW37_01705]

94. Dephospho-CoA kinase, EC 2.7.1.24
   ATP + Dephospho-CoA -> ADP + CoA + H+  (cytosol)
   Genes: G_PA14_58780 [JHW37_24280]

95. Pyridoxamine 5'-phosphate oxidase, EC 1.4.3.5
   H2O + O2 + Pyridoxamine 5'-phosphate -> Hydrogen peroxide + Ammonium + Pyridoxal 5'-phosphate  (cytosol)
   Genes: G_PA14_50800 [JHW37_20295]

96. 4-amino-4-deoxychorismate synthase, EC 2.6.1.85, 4.1.3.27
   Chorismate + L-Glutamine -> 4-amino-4-deoxychorismate + L-Glutamate  (cytosol)
   Genes: G_PA14_41820 [JHW37_16785] or G_PA14_51350 [JHW37_20600]

97. 4-aminobenzoate synthase, EC 4.1.3.38
   4-amino-4-deoxychorismate -> 4-Aminobenzoate + H+ + Pyruvate  (cytosol)
   Genes: G_PA14_25710 [JHW37_09995]

98. Dihydrofolate synthase, EC 6.3.2.12, 6.3.2.17
   ATP + Dihydropteroate + L-Glutamate -> ADP + 7,8-Dihydrofolate + H+ + Phosphate  (cytosol)
   Genes: G_PA14_23880 [JHW37_09155]

99. Gamma-glutamylcysteine synthetase, EC 6.3.2.2
   ATP + L-Cysteine + L-Glutamate -> ADP + Gamma-L-Glutamyl-L-cysteine + H+ + Phosphate  (cytosol)
   Genes: G_PA14_68730 [JHW37_27860]

100. Glutathione synthetase, EC 6.3.2.3
   ATP + Gamma-L-Glutamyl-L-cysteine + Glycine -> ADP + Reduced glutathione + H+ + Phosphate  (cytosol)
   Genes: G_PA14_05310 [JHW37_01935]

101. Glutamyl-tRNA synthetase, EC 6.1.1.-, 6.1.1.17, 6.1.1.24
   ATP + L-Glutamate + TRNA (Glu) -> AMP + L-Glutamyl-tRNA(Glu) + Diphosphate  (cytosol)
   Genes: G_PA14_23560 [JHW37_09015]

102. Glutamyl-tRNA reductase, EC 1.2.1.70
   L-Glutamyl-tRNA(Glu) + H+ + NADPH -> L-Glutamate 1-semialdehyde + NADP+ + TRNA (Glu)  (cytosol)
   Genes: G_PA14_61710 [JHW37_24975]

103. Glutamate-1-semialdehyde aminotransferase, EC 5.4.3.8
   L-Glutamate 1-semialdehyde <-> 5-Amino-4-oxopentanoate  (cytosol)
   Genes: G_PA14_11030 [JHW37_04200] or G_PA14_12390 [JHW37_04745] or G_PA14_72870 [JHW37_29555]

104. Porphobilinogen synthase, EC 4.2.1.24
   2 5-Amino-4-oxopentanoate -> 2 H2O + H+ + Porphobilinogen  (cytosol)
   Genes: G_PA14_69240 [JHW37_28065]

105. Hydroxymethylbilane synthase, EC 2.5.1.61, 4.3.1.8
   H2O + 4 Porphobilinogen -> Hydroxymethylbilane + 4 Ammonium  (cytosol)
   Genes: G_PA14_69450 [JHW37_28155]

106. Uroporphyrinogen-III synthase, EC 4.2.1.75
   Hydroxymethylbilane -> H2O + Uroporphyrinogen III  (cytosol)
   Genes: G_PA14_69440 [JHW37_28150]

107. Uroporphyrinogen methyltransferase, EC 2.1.1.107, 1.3.1.76, 4.99.1.4
   2 S-Adenosyl-L-methionine + Uroporphyrinogen III -> 2 S-Adenosyl-L-homocysteine + Dihydrosirohydrochlorin + H+  (cytosol)
   Genes: G_PA14_06660 [JHW37_02420] or G_PA14_30340 [JHW37_12300] or G_PA14_41563 [JHW37_16685] or G_PA14_69430 [JHW37_28145]

108. Sirohydrochlorin dehydrogenase (NAD), EC 1.3.1.76, 2.1.1.107, 4.99.1.4
   Dihydrosirohydrochlorin + NAD+ -> H+ + NADH + Sirohydrochlorin  (cytosol)
   Genes: G_PA14_30340 [JHW37_12300]

109. Sirohydrochlorin ferrochelatase, EC 4.99.1.4, 1.3.1.76, 2.1.1.107
   Fe2+ + Sirohydrochlorin -> 3 H+ + Siroheme  (cytosol)
   Genes: G_PA14_30340 [JHW37_12300]

110. Uroporphyrinogen decarboxylase (uroporphyrinogen III), EC 4.1.1.37
   4 H+ + Uroporphyrinogen III -> 4 CO2 + Coproporphyrinogen III  (cytosol)
   Genes: G_PA14_66550 [JHW37_26905]

111. Coproporphyrinogen oxidase (O2 required), EC 1.3.3.3
   Coproporphyrinogen III + 2 H+ + O2 -> 2 CO2 + 2 H2O + Protoporphyrinogen IX  (cytosol)
   Genes: G_PA14_00280 [JHW37_00120]

112. Protoporphyrinogen oxidase (aerobic), EC 1.3.3.4
   1.5 O2 + Protoporphyrinogen IX -> 3 H2O + Protoporphyrin  (cytosol)
   Genes: G_PA14_69420 [JHW37_28140]

113. Ferrochelatase, EC 4.99.1.1
   Fe2+ + Protoporphyrin -> 2 H+ + Protoheme  (cytosol)
   Genes: G_PA14_61580 [JHW37_24920]

114. Oxygen Independent coproporphyrinogen-III oxidase, EC 1.3.98.3, 1.3.99.22
   2 S-Adenosyl-L-methionine + Coproporphyrinogen III -> 2 CO2 + 2 5'-Deoxyadenosine + 2 L-Methionine + Protoporphyrinogen IX  (cytosol)
   Genes: G_PA14_44470 [JHW37_17675]

115. 2-octaprenyl-6-methoxyphenol hydroxylase, EC 1.14.13.-
   2-Octaprenyl-6-methoxyphenol + 0.5 O2 -> 2-Octaprenyl-6-methoxy-1,4-benzoquinol  (cytosol)
   Genes: G_PA14_68980 [JHW37_27955]

116. 2-Octaprenyl-6-methoxy-benzoquinol methylase, EC 2.1.1.201, 2.1.1.163
   2-Octaprenyl-6-methoxy-1,4-benzoquinol + S-Adenosyl-L-methionine -> 2-Octaprenyl-3-methyl-6-methoxy- 1,4-benzoquinol + S-Adenosyl-L-homocysteine + H+  (cytosol)
   Genes: G_PA14_66900 [JHW37_27050]

117. 2-Octaprenyl-3-methyl-6-methoxy-1,4-benzoquinol hydroxylase, EC 1.14.13.-
   2-Octaprenyl-3-methyl-6-methoxy- 1,4-benzoquinol + 0.5 O2 -> 2-Octaprenyl-3-methyl-5-hydroxy-6-methoxy-1,4-benzoquinol  (cytosol)
   Genes: G_PA14_08400 [JHW37_03185] or G_PA14_68955 [JHW37_27945]

118. 3-Dimethylubiquinonol 3-methyltransferase, EC 2.1.1.64, 2.1.1.222
   2-Octaprenyl-3-methyl-5-hydroxy-6-methoxy-1,4-benzoquinol + S-Adenosyl-L-methionine -> S-Adenosyl-L-homocysteine + H+ + Ubiquinol-8  (cytosol)
   Genes: G_PA14_23220 [JHW37_08845]

119. Adenosylcobyric acid synthase (glutamine-hydrolysing), EC 6.3.5.10
   Adenosyl cobyrinate diamide + 4 ATP + 4 L-Glutamine + 4 H2O -> Adenosylcobyric acid + 4 ADP + 4 L-Glutamate + 4 H+ + 4 Phosphate  (cytosol)
   Genes: G_PA14_47690 [JHW37_19255]

120. ISC [4Fe-4S] Transfer
   4 H+ + IscU with bound [4Fe-4S] cluster -> [4Fe-4S] iron-sulfur cluster + IscU scaffold protein  (cytosol)
   Genes: G_PA14_14750 [JHW37_05720] and G_PA14_14740 [JHW37_05715]

121. Lipoate synthase, EC 2.8.1.8
   [4Fe-4S] iron-sulfur cluster + 2 S-Adenosyl-L-methionine + H+ + NAD+ + Octanoate (protein bound) -> [2Fe-2S] iron-sulfur cluster + 2 5'-Deoxyadenosine + 2 Fe2+ + Lipoate (protein bound) + 2 L-Methionine + NADH  (cytosol)
   Genes: G_PA14_12130 [JHW37_04660]

122. SUF Cysteine desulfuration, EC 2.8.1.7, 4.4.1.-, 4.4.1.16
   L-Cysteine + SufSE sulfur acceptor complex -> L-Alanine + SufSE with bound sulfur  (cytosol)
   Genes: G_PA14_16930 [JHW37_06525] and G_PA14_16920 [JHW37_06520]

123. 4-amino-2-methyl-5-phosphomethylpyrimidine synthetase, EC 4.1.99.17
   5-amino-1-(5-phospho-D-ribosyl)imidazole + H2O + NAD+ -> 4-Amino-2-methyl-5-phosphomethylpyrimidine + 2 Formate + 3 H+ + NADH  (cytosol)
   Genes: G_PA14_65740 [JHW37_26660]

124. Lipoyl(octanoyl) transferase, EC 2.3.1.181
   H+ + Octanoyl-ACP (n-C8:0ACP) -> Acyl carrier protein + Octanoate (protein bound)  (cytosol)
   Genes: G_PA14_12120 [JHW37_04655]

125. FAD reductase, EC 1.5.1.36, 1.5.1.37, 1.5.1.45
   FAD + H+ + NADH -> FADH2 + NAD+  (cytosol)
   Genes: G_PA14_10990 [JHW37_04180]

126. NAD nucleosidase, EC 3.2.2.5, 3.2.2.6, 3.5.1.-
   H2O + NAD+ -> ADPribose + H+ + Nicotinamide  (cytosol)
   Genes: G_PA14_48810 [JHW37_19585] or G_PA14_49820 [JHW37_19870]

127. Nicotinamidase, EC 3.5.1.19, 3.5.1.-
   H2O + Nicotinamide -> Nicotinate + Ammonium  (cytosol)
   Genes: G_PA14_64950 [JHW37_26375]

128. Dihydroneopterin epimerase, EC 4.1.2.25
   Dihydroneopterin <-> Dihydromonapterin  (cytosol)
   Genes: G_PA14_07590 [JHW37_02825]

129. Dihydromonapterin reductase, EC 1.5.1.-, 1.5.1.3
   Dihydromonapterin + H+ + NADPH -> NADP+ + Tetrahydromonapterin  (cytosol)
   Genes: G_PA14_19640 [JHW37_07550]

130. L-aspartate oxidase, EC 1.4.3.16
   L-Aspartate + Ubiquinone-8 -> H+ + Iminoaspartate + Ubiquinol-8  (cytosol)
   Genes: G_PA14_54450 [JHW37_22575]

131. L-aspartate oxidase, EC 1.5.99.-, 1.4.3.16
   L-Aspartate + Fumarate -> H+ + Iminoaspartate + Succinate  (cytosol)
   Genes: G_PA14_54450 [JHW37_22575]

132. 2,3-dihydroxybenzoylserine hydrolase
   2,3-dihydroxybenzoylserine + H2O -> 2,3-Dihydroxybenzoate + L-Serine  (cytosol)

133. 2,3-dihydroxybenzoate adenylate synthase, EC 2.7.7.58
   2,3-Dihydroxybenzoate + ATP + H+ -> (2,3-Dihydroxybenzoyl)adenylate + Diphosphate  (cytosol)

134. L-aspartate oxidase, EC 1.4.3.16
   L-Aspartate + Ubiquinone-9 -> H+ + Iminoaspartate + Ubiquinol-9  (cytosol)
   Genes: G_PA14_54450 [JHW37_22575]

135. Acyl-carrier protein synthase, EC 2.7.8.7
   Apoprotein + CoA -> Acyl carrier protein + H+ + Adenosine 3',5'-bisphosphate  (cytosol)
   Genes: G_PA14_49340 [JHW37_19750]

136. Thiamin pyrophosphatase, EC 3.6.1.-, 3.6.1.15
   H2O + Thiamine diphosphate -> H+ + Phosphate + Thiamin monophosphate  (cytosol)
   Genes: G_PA14_65420 [JHW37_26555]

137. Thiamine-phosphate kinase, EC 2.7.4.16
   ATP + Thiamin monophosphate -> ADP + Thiamine diphosphate  (cytosol)
   Genes: G_PA14_11460 [JHW37_04385]